One subsystem of Symbiobacterium thermophilum IAM 14863 (ModelSEED/ProjectNotebooks), a genome-scale metabolic model of Symbiobacterium thermophilum IAM 14863: 5 reactions and 6 genes.
The model file names no subsystems; reactions are grouped by the subsystem or pathway that their identifiers have in BiGG, VMH, KEGG or MetaCyc, so a group may be only a fragment of its pathway.

reaction | equation | compartment | EC | gene rule | PMID
Acetoacetate:CoA ligase (AMP-forming) | CoA + Acetoacetate + ATP + H+ => PPi + Acetoacetyl-CoA + AMP | cytosol | 6.2.1.16 | peg_981 | -
ATP:butyrate 1-phosphotransferase | Butyrate + ATP + H+ <=> ADP + Butanoylphosphate | cytosol | 2.7.2.7 | peg_1762 or peg_1765 | -
Butanoyl-CoA:orthophosphate butanoyltransferase | Phosphate + Butyryl-CoA + H+ <=> CoA + Butanoylphosphate | cytosol | 2.3.1.19 | peg_1764 | -
(R)-Malate:NAD+ oxidoreductase (decarboxylating) | D-Malate + NAD => Pyruvate + NADH + CO2 | cytosol | 1.1.1.83 | peg_2251 | -
rxn02527 | NADH + Butanal + H+ <=> NAD + n-Butanol | cytosol | 1.1.1.- | peg_511 | -

Subsystem: Butanoate metabolism